Pentose and glucuronate interconversions in an organism or community that the file does not name
Subsystem of SRR9275076.asm1 (Gibbons-Lab/2021_microbiome_course_data), a genome-scale metabolic model of an organism or community that the file does not name. It holds 6 reactions and 4 genes.
The model file names no subsystems; reactions are grouped by the subsystem or pathway that their identifiers have in BiGG, VMH, KEGG or MetaCyc, so a group may be only a fragment of its pathway.

reaction | equation | compartment | EC | gene rule | PMID
ABFA: Alpha-N-arabinofuranosidase | Alpha-L-Arabinan (3 subunits) + 2 H2O -> 3 L-Arabinose | extracellular space | - | k141_33_7 | -
ABTpp2: D-arabinitol transport in via proton symporter | D-Arabitol [extracellular space] + H+ [extracellular space] -> D-Arabitol [cytosol] + H+ [cytosol] | several | - | k141_37_349 | -
ABTDG: D-arabitol dehydrogenase | D-Arabitol + NAD+ <-> H+ + NADH + D-Xylulose | cytosol | 1.1.1.11 | - | -
ARABR: Arabinose reductase | L-Arabinose + H+ + NADPH -> L Arabinitol + NADP+ | cytosol | 1.1.1.2, 1.1.1.21 | k141_27_194 or k141_32_97 | -
Rbtt2: Ribitol transport in via proton symporter | H+ [extracellular space] + Ribitol [extracellular space] -> H+ [cytosol] + Ribitol [cytosol] | several | - | k141_37_349 | -
RBTDG: Ribitol dehydrogenase | NAD+ + Ribitol <-> H+ + NADH + D-Ribulose | cytosol | 1.1.1.56 | - | -